Alanine, aspartate and glutamate metabolism in Cutibacterium acnes HL096PA1
Subsystem of 1134454.3 (emmamglass/PATHGENN), a genome-scale metabolic model of Cutibacterium acnes HL096PA1. It holds 16 reactions and 20 genes.
The model file names no subsystems; reactions are grouped by the subsystem or pathway that their identifiers have in BiGG, VMH, KEGG or MetaCyc, so a group may be only a fragment of its pathway.
Gene identifiers with a prefix, such as pach:PAGK_1509, appear to be sequence matches in KEGG and can belong to other species.

reaction | equation | compartment | EC | gene rule | PMID
(S)-1-Pyrroline-5-Carboxylate:Nadp+ Oxidoreductase | 1-Pyrroline-5-carboxylate + 2 H2O + NADP <-> NADPH + L-Glutamate + H+ | cytosol | 1.5.1.12 | pach:PAGK_1509 or brn:D1F64_02990 | -
Glutamate-Ammonia Ligase | NH3 + L-Glutamate + ATP -> Phosphate + L-Glutamine + ADP + H+ | cytosol | 6.3.1.2 | pak:HMPREF0675_3740 or pac:PPA0664 | -
GLUN | H2O + L-Glutamine -> NH3 + L-Glutamate | cytosol | 3.5.1.2, 3.5.1.38, 6.3.5.4 | paw:PAZ_c10420 or haxi:HAALTHF_04080n or pac:PPA0999 | -
GOGAT | NADP + 2 L-Glutamate <-> 2-Oxoglutarate + NADPH + L-Glutamine + H+ | cytosol | 1.4.1.13 | pach:PAGK_1019 or dori:FH5T_11755 or pak:HMPREF0675_4197 | -
Glutamate Dehydrogenase 2 | H2O + NADP + L-Glutamate <-> NADPH + NH3 + 2-Oxoglutarate + H+ | cytosol | 1.4.1.3, 1.4.1.4 | pach:PAGK_1019 or dori:FH5T_11755 or pak:HMPREF0675_4197 or pac:PPA1513 | -
L-Glutamate:NAD+ oxidoreductase (deaminating) | H2O + NAD + L-Glutamate <-> NADH + NH3 + 2-Oxoglutarate + H+ | cytosol | 1.4.1.2, 1.4.1.3, 1.4.1.4 | pach:PAGK_0853 | -
Glucosamine--Fructose-6-Phosphate Aminotransferase (Isomerizing) | L-Glutamine + D-fructose-6-phosphate <-> L-Glutamate + D-Glucosamine phosphate | cytosol | 2.6.1.16 | pak:HMPREF0675_4853 | -
1-Pyrroline-5-Carboxylate Dehydrogenase | 2 H2O + NAD + 1-Pyrroline-5-carboxylate <-> NADH + L-Glutamate + H+ | cytosol | 1.5.1.12 | pach:PAGK_1509 or brn:D1F64_02990 | -
Succinate-Semialdehyde Dehydrogenase (Nad(P)+) | H2O + NADP + 4-Oxobutanoate <-> NADPH + Succinate + 2 H+ | cytosol | 1.2.1.16, 1.2.1.79 | pak:HMPREF0675_3079 | -
Succinate-semialdehyde dehydrogenase | H2O + NAD + 4-Oxobutanoate <-> NADH + Succinate + 2 H+ | cytosol | 1.2.1.16, 1.2.1.24 | pak:HMPREF0675_3079 | -
L-Alanine:NAD+ oxidoreductase (deaminating) | H2O + NAD + L-Alanine <-> NADH + NH3 + Pyruvate + H+ | cytosol | 1.4.1.1 | paw:PAZ_c23610 | -
ARGSS | ATP + L-Aspartate + Citrulline -> L-Argininosuccinate + PPi + AMP + 2 H+ | cytosol | 6.3.4.5 | pak:HMPREF0675_5270 | -
2-(Nomega-L-arginino)succinate arginine-lyase (fumarate-forming) | L-Argininosuccinate <-> L-Arginine + Fumarate | cytosol | 4.3.2.1 | pak:HMPREF0675_4391 | -
L-Aspartate ammonia-lyase | L-Aspartate <-> NH3 + Fumarate | cytosol | 3.5.1.38, 4.3.1.1 | pak:HMPREF0675_3097 | -
ASNN | L-Asparagine + H2O -> NH3 + L-Aspartate | cytosol | 3.5.1.1, 3.5.1.38 | pak:HMPREF0675_3408 or oan:Oant_0630 | -
L-Aspartate:ammonia ligase (AMP-forming) | ATP + NH3 + L-Aspartate -> PPi + AMP + 2 H+ + L-Asparagine | cytosol | 6.3.1.1, 6.3.5.4 | - | -